L-proline biosynthesis III in Stanieria cyanosphaera
Subsystem of Stanieria-Cyanosphaera (paromita98/RECONSTRUCTION-OF-GENOME-SCALE-METABOLIC-MODEL), a genome-scale metabolic model of Stanieria cyanosphaera. It holds 8 reactions.

- 2-Oxoglutarate + Ornithine ⇌ L-Glutamate + L-Glutamate5-semialdehyde in the cytosol. L-Ornithine:2-oxo-acid aminotransferase (EC 2.6.1.13), no gene assigned.
- L-Glutamate5-semialdehyde → H2O + H+ + 1-Pyrroline-5-carboxylate in the cytosol. L-glutamate 5-semialdehyde dehydratase (spontaneous), no gene assigned.
- 2 H+ + NADH + 1-Pyrroline-5-carboxylate → NAD + L-Proline in the cytosol. L-Proline:NAD+ 5-oxidoreductase (EC 1.5.1.2), no gene assigned.
- L-Proline + Ubiquinone-8 → H+ + 1-Pyrroline-5-carboxylate + Ubiquinol-8 in the cytosol. proline oxidase (EC 1.5.1.2), no gene assigned.
- 2 H+ + NADPH + 1-Pyrroline-5-carboxylate → NADP + L-Proline in the cytosol. L-Proline:NADP+ 5-oxidoreductase (EC 1.5.1.2), no gene assigned.
- 2-Oxoglutarate + Ornithine → H2O + H+ + L-Glutamate + 3,4-Dihydro-2H-Pyrrole-2-carboxylate in the cytosol. L-ornithine:2-oxoglutarate aminotransferase (EC 2.6.1.13), no gene assigned.
- NAD + trans-4-Hydroxy-L-proline → 2 H+ + NADH + 3-Hydroxy-L-1-pyrroline-5-carboxylate in the cytosol. trans-4-Hydroxy-L-proline:NAD+ 5-oxidoreductase (EC 1.5.1.2), no gene assigned.
- NADP + trans-4-Hydroxy-L-proline → 2 H+ + NADPH + 3-Hydroxy-L-1-pyrroline-5-carboxylate in the cytosol. trans-4-Hydroxy-L-proline:NADP+ 5-oxidoreductase (EC 1.5.1.2), no gene assigned.